Reactions with no subsystem in [Clostridium] symbiosum
Subsystem of 1512.95 (emmamglass/ProbioticsAndWomensHealth), a genome-scale metabolic model of [Clostridium] symbiosum. It holds 107 reactions and 205 genes.
Gene identifiers with a prefix, such as afl:Aflv_1936, appear to be sequence matches in KEGG and can belong to other species.

1. Pled, EC 2.7.7.65
   2 GTP <=> cdiGMP + 2 PPi + 2 H+  (cytosol)
   Genes: afl:Aflv_1936 or cad:Curi_c28900 or gba:J421_2715 or dej:AWY79_05165 or twi:Thewi_2388 or pht:BLM14_10260 or meso:BSQ44_13545 or rbe:RBE_0973 or gpi:GPICK_07395 or hba:Hbal_1992 or saga:M5M_00385 or elim:B2M23_04980 or hebr:AEBR_1169 or mmaz:MmTuc01_3093 or dba:Dbac_1483 or din:Selin_2550 or gpa:GPA_18190 or kst:KSMBR1_1896 or cpaf:C6V80_04745 or nap:C3L23_00405 or mbu:Mbur_1899 or mmh:Mmah_1021 or jas:FJQ89_09135 or caby:Cabys_1929 or gme:Gmet_1914 or kal:KALB_2852 or gca:Galf_0978 or mlg:CWB41_12510 or tjr:TherJR_1765 or awa:AA650_14330 or msj:MSSAC_2753 or wsu:WS0344 or ecog:FIV45_08635 or nap:C3L23_05350 or hyo:NNO_1164 or pseg:D3H65_14115 or fsc:FSU_1713 or mhaz:BHR79_03895 or bbe:BBR47_50760 or nmv:NITMOv2_0315 or bhk:B4U37_16945 or sua:Saut_1873 or fsc:FSU_2966 or dap:Dacet_1843

2. Phosphodiesterase (Misleading), EC 3.1.4.52
   H2O + cdiGMP <=> 5'-Phosphoguanylyl(3'->5')guanosine + H+  (cytosol)
   Genes: ksc:CD178_01268 or kna:B0W47_00965 or eoc:CE10_4853 or enf:AKI40_0896 or esc:Entcl_0775 or gxy:GLX_04210 or cse:Cseg_0294 or kre:GWK63_07330 or ksc:CD178_01337

3. 2-dehydro-L-idonate:NADP+ 5-oxidoreductase, EC 1.1.1.274
   2-Dehydro-D-galactonate + NADP <=> NADPH + 2,5-diketo-D-gluconate + H+  (cytosol)
   Genes: lpr:LBP_cg2297 or ccau:EG346_00625

4. N-Acetylmuramoyl-Ala amidohydrolase, EC 3.5.1.28
   N-Acetylmuramoyl-Ala + H2O <=> N-Acetyl-D-muramoate + L-Alanine  (cytosol)
   Genes: tpz:Tph_c18470 or lacy:A4V08_04610 or csh:Closa_0864 or roc:HF520_02550 or soi:I872_06310 or beo:BEH_23140 or cbol:CGC65_10355 or smb:smi_0478 or rto:RTO_15720 or bmyc:DJ92_4924 or btn:BTF1_32901 or len:LEP3755_00030 or cth:Cthe_0605 or cso:CLS_03410 or amic:Ami3637_10875 or hmo:HM1_2867 or bmyc:DJ92_2285 or lagl:BEN83_03485 or cso:CLS_19770 or mfun:GXM21_11215 or csh:Closa_3292 or ppsc:EHS13_05745 or bhk:B4U37_15780 or aso:SFBmNL_00249 or csh:Closa_0335 or scp:HMPREF0833_11374 or cpo:COPRO5265_1143 or cbei:LF65_02596 or oih:OB0220

5. Protein biosynthesis
   0.5 L-Alanine + 0.25 L-Arginine + 0.5 L-Asparagine + 0.5 L-Aspartate + 0.05 L-Cysteine + 0.25 L-Glutamine + 0.5 L-Glutamate + 0.5 Glycine + 0.05 L-Histidine + 0.5 L-Isoleucine + 0.5 L-Leucine + 0.5 L-Lysine + 0.25 L-Methionine + 0.5 L-Phenylalanine + 0.25 L-Proline + 0.5 L-Serine + 0.5 L-Threonine + 0.05 L-Tryptophan + 0.25 L-Tyrosine + 0.5 L-Valine + H2O + 20 ATP => Protein biosynthesis + 20 ADP + 20 Phosphate  (cytosol)

6. Biomass Reaction
   0.4 Protein biosynthesis + 0.15 RNA transcription + 0.05 DNA replication + 0.05 Lipid + 0.2 Cell Wall polymer + 0.2 Cofactor Pool + 20 H2O + 20 ATP => Biomass + 20 ADP + 20 Phosphate  (cytosol)

7. Cyanoglycoside glucohydrolase, EC 3.2.1.21
   Cyanoglycoside + H2O <=> Cyanohydrin + D-Glucose  (cytosol)
   Genes: now:GBF35_11770 or noa:BKM31_32915 or lacy:A4V08_36015

8. B-Galactosidase, EC 3.2.1.108, 3.2.1.23
   Galactose + D-Glucose => LACT + H2O  (cytosol)
   Genes: lrs:PX52LOC_03356 or tsc:TSC_c19250 or tep:TepRe1_0750

9. Atp:L-Selenomethione S-Adenosyltransferase, EC 2.5.1.6
   Selenomethionine + H2O + ATP <=> Se-Adenosylselenomethionine + Phosphate + PPi + H+  (cytosol)
   Genes: bprs:CK3_12070

10. (5-L-Glutamyl)-Peptide:Se-Methylselenocysteine 5-Glutamyltransferase, EC 2.3.2.2
   Se-Methylselenocysteine + (5-L-Glutamyl)-peptide <=> 5-L-Glutamyl-Se-methylselenocysteine + Peptide  (cytosol)
   Genes: fnt:HMPREF0405_00895 or minf:MESINF_1677 or bagr:BA6348_25795 or ful:C4N20_10040 or fnu:FN0941 or fnu:FN0876

11. gamma-glutamyltranspeptidase family protein, EC 2.3.2.2
   Leukotriene C4 + H2O <=> LTD4 + 2-Aminoglutaric acid  (cytosol)
   Genes: fnt:HMPREF0405_00895 or minf:MESINF_1677 or bagr:BA6348_25795 or ful:C4N20_10040 or fnu:FN0941 or fnu:FN0876

12. Gamma Glutamyl Beta Aminopropiononitrile Amidohydrolase
   2-Aminoglutaric acid + H+ + L-3-Cyanoalanine => gamma-Glutamyl-3-aminopropiononitrile + H2O + CO2  (cytosol)
   Genes: fnt:HMPREF0405_00895 or minf:MESINF_1677 or bagr:BA6348_25795 or ful:C4N20_10040 or fnu:FN0941 or fnu:FN0876

13. Udp-N-Acetyl-D-Galactosamine:D-Glucuronyl-N-Acetyl-1,3-Beta-D-Galactosaminylproteoglycan Beta-1,4-N-Acetylgalactosaminyltransferase, EC 2.4.1.175
   D-Glucuronyl-N-acetyl-1,3-beta-D-galactosaminylproteoglycan + UDP-N-acetyl-D-galactosamine <=> N-Acetyl-beta-D-galactosaminyl-1,4-beta-D-glucuronyl-N-acetyl-1,3- beta-D-galactosaminylproteoglycan + UDP  (cytosol)
   Genes: this:HZT40_01820

14. Alpha-D-Glucuronate:N-Acetyl-Beta-D-Galactosaminyl-(1->4)-Beta-D-Glucuronosyl-Proteoglycan 3-Beta-Glucuronosyltransferase, EC 2.4.1.226
   N-Acetyl-beta-D-galactosaminyl-(1->4)-beta-D- glucuronosylproteoglycan + UDPglucuronate <=> beta-D-Glucuronosyl-(1->3)-N-acetyl-beta-D-galactosaminyl-(1->4)- beta-D-glucuronosylproteoglycan + UDP  (cytosol)
   Genes: this:HZT40_01820

15. ATP:N-acetyl-D-hexosamine 1-phosphotransferase, EC 2.7.1.162
   N-Acetyl-D-hexosamine + ATP <=> 2-acetamido-2-deoxy-1-O-phosphonato-alpha-D-glucopyranose + ADP + H+  (cytosol)
   Genes: blo:BL1642

16. ATP:N-acetyl-D-glucosamine 1-phosphotransferase, EC 2.7.1.162
   ATP + N-Acetyl-beta-D-glucosamine <=> ADP + H+ + 2-acetamido-2-deoxy-1-O-phosphonato-alpha-D-glucopyranose  (cytosol)
   Genes: mro:MROS_1678 or ngl:RG1141_CH40130

17. 3'(2'),5'-BISPHOSPHATE-NUCLEOTIDASE-RXN, EC 3.1.3.7
   Adenosine 3-5-bisphosphate + H2O => Phosphate + AMP  (cytosol)
   Genes: cspu:CGC55_00370 or fpn:ABE65_009360 or bprs:CK3_28880 or cso:CLS_08690 or cbol:CGC65_22450 or bagr:BA6348_10930 or dal:Dalk_2742 or kst:KSMBR1_2007

18. Glucose 6-Phosphate Dehydrogenase (G6P-A), EC 1.1.1.49
   NADP + 6-O-phosphonato-alpha-D-glucopyranose <=> NADPH + H+ + 6-phospho-D-glucono-1-5-lactone  (cytosol)
   Genes: bpro:PMF13cell1_05487

19. Monocarboxylic acid amide amidohydrolase, EC 3.5.1.4
   Monocarboxylic acid amide + H2O <=> Carboxylic acid + NH3  (cytosol)
   Genes: vei:Veis_0353 or pfac:PFJ30894_00080 or csh:Closa_2302 or lagg:B0E33_10030 or fbt:D770_25305

20. N-acyl-L-homoserine-lactone lactonohydrolase, EC 3.1.1.81
   N-Acyl-L-homoserine lactone + H2O <=> N-Acyl-L-homoserine + H+  (cytosol)
   Genes: sgp:SpiGrapes_2393

21. Acetaldehyde oxime hydro-lyase, EC 4.99.1.5
   Aldoxime <=> R-CN + H2O  (cytosol)
   Genes: noh:G5V57_16060

22. (FeFe)-hydrogenase, EC 1.12.7.2, 1.12.99.-
   2 Reducedferredoxin + 2 H+ <=> 2 Oxidizedferredoxin + H2  (cytosol)
   Genes: ctc:CTC_02417 or cpr:CPR_2341 or csb:CLSA_c00340 or dalk:DSCA_39340 or hor:Hore_02090 or eel:EUBELI_01405

23. Hydrogen-sulfide:ferredoxin oxidoreductase, EC 1.8.7.1
   7 H+ + Selenite + 6 Reducedferredoxin <=> 3 H2O + Selenide + 6 Oxidizedferredoxin  (cytosol)
   Genes: cso:CLS_16400

24. RXN-11281
   neryl cation <=> alpha-terpinyl cation + H2  (cytosol)

25. RXN-11289
   Isopentenyldiphosphate + DMAPP + H2 <=> PPi + 4 H+ + neryl diphosphate  (cytosol)

26. RXN-11280
   neryl diphosphate + 3 H+ <=> neryl cation + PPi  (cytosol)

27. rxn41598_c, EC 1.18.6.2
   40 H2O + 40 ATP + N2 + 12 Reduced-ferredoxins <=> 40 ADP + 40 Phosphate + 2 NH3 + 26 H+ + 3 H2 + 12 Oxidized-ferredoxins  (cytosol)

28. RXN-11287
   alpha-terpinyl cation <=> (-)-beta-Phellandrene + H+  (cytosol)

29. Citrate Oxaloacetate-Lyase (Forming Acetate From The Pro-S Carboxymethyl Group Of Citrate), EC 4.1.3.6
   Citrate <=> Acetate + Oxaloacetate  (cytosol)
   Genes: cso:CLS_26910 or bprs:CK3_12480 or cso:CLS_26920 or bprs:CK3_28340 or bprs:CK3_12470 or cso:CLS_26900 or bprs:CK3_12490

30. Acetate:citrate-(pro-3S)-lyase(thiol-form) ligase (AMP-forming), EC 6.2.1.22
   Citrate (pro-3S)-lyase (thiol form) + ATP + Acetate <=> Citrate (pro-3S)-lyase (acetyl form) + PPi + AMP + H+  (cytosol)
   Genes: cso:CLS_27190

31. O3-Acetyl-L-serine acetate-lyase (adding hydrogen sulfide), EC 2.5.1.47, 2.5.1.49
   H2S2O3 + O-Acetyl-L-serine + trdrd <=> Acetate + H+ + Sulfite + L-Cysteine + trdox  (cytosol)
   Genes: cso:CLS_27330 or bhu:bhn_I0862 or pfla:Pflav_073950 or cso:CLS_00360

32. Hydrogen Sulfide Nadp Oxidoreductase
   3 H2O + NADP + H2S <=> NADPH + 5 H+ + Sulfite  (cytosol)
   Genes: cbv:U729_380 or rpc:RPC_0660 or csep:CP523_07190 or tsh:Tsac_1655 or cpf:CPF_1787

33. Amp,Sulfite:Thioredoxin-Disulfide Oxidoreductase(Adenosine-5'-Phosphosulfate-Forming), EC 1.8.4.10
   APS + trdrd <=> AMP + H+ + Sulfite + trdox  (cytosol)

34. Aconitate Hydratase, Glyoxysome, EC 4.2.1.3
   Citrate <=> Isocitrate  (cytosol)
   Genes: cbol:CGC65_17445 or cpat:CLPA_c10060

35. ATP:adenylylsulfate 3'-phosphotransferase, EC 2.7.1.25
   Adenylylselenate + ATP <=> 3'-Phosphoadenylylselenate + ADP + H+  (cytosol)
   Genes: noa:BKM31_10935 or brq:CIT40_27720 or brk:CWS35_01960 or pmob:HG718_01310 or ksc:CD178_02331 or cfm:BJL90_12025

36. UDP-glucose:ditrans,octacis-undecaprenyl-phosphate glucose phosphotransferase, EC 2.7.8.31
   (2Z,6Z,10Z,14Z,18Z,22Z,26Z,30Z,34E,38E)-3,7,11,15,19,23,27,31,35,39,43-undecamethyltetratetraconta-2,6,10,14,18,22,26,30,34,38,42-undecaen-1-yl phosphate + UDP-glucose <=> alpha-D-Glucopyranosyl-diphospho-ditrans,octacis-undecaprenol + UMP  (cytosol)
   Genes: slm:BIZ42_17880 or nim:W01_08590 or bic:LMTR13_09660 or pbor:BSF38_00473 or bsa:Bacsa_0200 or xtw:AB672_04655

37. precorrin-6Y C5,15-methyltransferase (decarboxylating), EC 2.1.1.132
   Cobalt-precorrin 6B + 2 S-Adenosyl-L-methionine <=> Cobalt-precorrin 8 + CO2 + 2 S-Adenosyl-homocysteine + H+  (cytosol)
   Genes: lmw:LMOSLCC2755_1189 or mbn:Mboo_1230

38. dTDPglucose 4-epimerase, EC 5.1.3.2
   dTDPglucose <=> dTDP-galactose  (cytosol)
   Genes: bprl:CL2_24070 or pdi:BDI_3839 or bprm:CL3_28680

39. R08125, EC 3.5.-.-
   Fructoselysine 6-phosphate + H2O <=> D-Lysine + beta-D-Glucose 6-phosphate  (cytosol)
   Genes: cso:CLS_33470

40. rxn02425
   L-methylmalonyl-CoA + H2O => Methylmalonate + CoA + H+  (cytosol)
   Genes: sulz:C1J03_12340

41. Nicotinate Nucleotide Pyrophosphate Phosphoribosyltransferase Carboxylating
   3 Quinolinate + H+ + 5 PRPP => 13 CO + 6 PPi + 3 Nicotinate ribonucleotide  (cytosol)
   Genes: cbol:CGC65_14430

42. 4-(phosphonooxy)threonine:NAD oxidoreductase, EC 1.1.1.262
   NAD + 4-(Phosphonooxy)-threonine => NADH + CO2 + 3-Amino-2-oxopropyl phosphate  (cytosol)
   Genes: rhk:Kim5_PC00514 or rhj:HZY79_12550

43. (S)-2-Acetolactate pyruvate-lyase (carboxylating), EC 2.2.1.6
   2-Hydroxyethyl-ThPP + Pyruvate <=> (2S)-2-hydroxy-2-methyl-3-oxobutanoate + TPP  (cytosol)
   Genes: mer:MMINT_12090 or ova:OBV_15910 or cso:CLS_02720 or cso:CLS_14090 or cso:CLS_19560 or ruk:A4V00_18180

44. (S)-2-Aceto-2-hydroxybutanoate pyruvate-lyase (carboxylating), EC 2.2.1.6
   2-Oxobutyrate + 2-Hydroxyethyl-ThPP <=> 2-Aceto-2-hydroxybutanoate + TPP  (cytosol)
   Genes: mer:MMINT_12090 or ova:OBV_15910 or cso:CLS_02720 or cso:CLS_14090 or cso:CLS_19560 or ruk:A4V00_18180

45. 2-Acetolactate pyruvate-lyase (carboxylating), EC 2.2.1.6
   Pyruvate + 2-Hydroxyethyl-ThPP <=> TPP + ALCTT  (cytosol)
   Genes: mer:MMINT_12090 or ova:OBV_15910 or cso:CLS_02720 or cso:CLS_14090 or cso:CLS_19560 or ruk:A4V00_18180

46. tRNA-guanine:queuine tRNA-ribosyltransferase, EC 2.4.2.29
   Base Q + tRNA guanine <=> tRNA queuine + Guanine  (cytosol)
   Genes: cso:CLS_14040 or psf:PSE_3210

47. Dihydrolipoamide Dehydrogenase, EC 1.8.1.4
   Dihydrolipoamide + NAD <=> NADH + H+ + Lipoamide  (cytosol)
   Genes: csh:Closa_2861

48. 3-Methyl-2-Oxobutanoate:Lipoamide Oxidoreductase(Decarboxylating And Acceptor-2-Methylpropanoylating), EC 1.2.4.4
   Lipoamide + H+ + 3-Methyl-2-oxobutanoate => S-(2-Methylpropionyl)-dihydrolipoamide + CO2  (cytosol)
   Genes: sta:STHERM_c19760 or stq:Spith_2022

49. 2-oxoisovalerate dehydrogenase, putative / 3-methyl-2-oxobutanoate dehydrogenase, putative / branched-chain alpha-keto acid dehydrogenase E1 alpha subunit, putative, EC 1.2.4.4
   2-Oxo-3-methylvalerate + H+ + Lipoamide <=> S-(2-Methylbutanoyl)-dihydrolipoamide + CO2  (cytosol)
   Genes: sta:STHERM_c19760 or stq:Spith_2022

50. NADH:(quinone-acceptor) oxidoreductase, EC 1.6.5.2
   Vitamin K + NADH + H+ <=> Reduced Vitamin K + NAD  (cytosol)
   Genes: poa:CW731_01790 or fki:FK004_05220 or hay:C3V42_07860 or nth:Nther_0880 or esj:SJ05684_b55300 or dat:HRM2_16600

51. Histidinol dehydrogenase, EC 1.1.1.23
   H2O + 2 NAD + L-Histidinol <=> 2 NADH + 3 H+ + L-Histidine  (cytosol)
   Genes: cdf:CD630_15820

52. CTP:tRNA cytidylyltransferase, EC 2.7.7.72
   tRNA with a 3' cytidine + CTP <=> tRNA with a 3' CC + PPi + H+  (cytosol)
   Genes: cso:CLS_12020 or jpo:G7058_11125

53. ATP:tRNA adenylyltransferase, EC 2.7.7.72
   tRNA with a 3' CC + ATP <=> tRNA with a 3' CCA end + PPi + H+  (cytosol)
   Genes: cso:CLS_12020 or jpo:G7058_11125

54. rxn03282, EC 1.1.1.1
   5beta-Cholestane-3alpha,7alpha,26-triol + NAD <=> 3alpha,7alpha-Dihydroxy-5beta-cholestan-26-al + NADH + H+  (cytosol)
   Genes: hyt:HXX25_12685 or bfr:BF1290

55. glutathione-disulfide reductase, EC 1.8.1.7
   NADH + H+ + Oxidized glutathione <=> NAD + 2 GSH  (cytosol)
   Genes: llm:llmg_2331

56. [enzyme]-S-sulfanylcysteine:tRNA-uridine sulfurtransferase(ATP-hydrolysing), EC 2.8.1.4
   tRNA uridine + C15812 + ATP <=> tRNA containing s2U + C15811 + PPi + AMP  (cytosol)
   Genes: cso:CLS_15080 or rxy:Rxyl_1354

57. Os03g0599800 protein, EC 5.4.99.30
   UDP-L-arabinofuranose <=> UDP-L-arabinose  (cytosol)
   Genes: bprm:CL3_08420

58. Fructokinase, EC 2.7.1.1, 2.7.1.4
   ATP + D-Fructose <=> ADP + H+ + D-fructose-6-phosphate  (cytosol)
   Genes: cthm:CFE_0367 or rto:RTO_06830 or bprs:CK3_03210 or rum:CK1_23460

59. Purine-Nucleoside:Phosphate Ribosyltransferase, EC 2.4.2.1
   Purine + Ribose 1-phosphate => Nebularine + Phosphate  (cytosol)
   Genes: cso:CLS_28020 or olo:ADJ70_08330

60. UDP-N-acetyl-D-glucosamine:protein-O-beta-N-acetyl-D-glucosaminyl transferase, EC 2.4.1.255
   [Protein]-L-serine + UDP-N-acetylglucosamine <=> [Protein]-3-O-(N-acetyl-D-glucosaminyl)-L-serine + UDP  (cytosol)
   Genes: bgm:CAL15_08045 or mfn:Ga0123462_2130

61. Acylphosphatase, EC 3.6.1.7
   H2O + 1,3-Bisphospho-D-glycerate => Phosphate + H+ + 3-Phosphoglycerate  (cytosol)
   Genes: cso:CLS_11850

62. Glycodeoxycholate amidohydrolase, EC 3.5.1.24
   Glycodeoxycholate + H2O <=> Deoxycholate + Glycine  (cytosol)
   Genes: mich:FJK98_16685

63. Taurodeoxycholate amidohydrolase, EC 3.5.1.24
   Taurodeoxycholate + H2O <=> Taurine + Deoxycholate  (cytosol)
   Genes: mich:FJK98_16685

64. (R,R)-Tartrate Carboxy-Lyase (D-Glycerate-Forming), EC 4.1.1.73
   H+ + Tartrate => CO2 + Glycerate  (cytosol)
   Genes: cbol:CGC65_18375

65. myristoyl-UDP-glucosyltransferase (monoglucosyl)
   1,2-Diacyl-sn-glycerol ditetradecanoyl + UDP-glucose <=> Monoglucosyl-1,2 dimyristoylglycerol + UDP  (cytosol)

66. Lipid composition
   0.005 Phosphatidylglycerophosphate ditetradecanoyl + 0.005 Phosphatidylglycerophosphate dihexadecanoyl + 0.005 Phosphatidylglycerol dioctadecanoyl + 0.005 Diglucosyl-1,2 dipalmitoylglycerol + 0.005 Diglucosyl-1,2 dimyristoylglycerol + 0.005 Monoglucosyl-1,2 dipalmitoylglycerol + 0.005 Monoglucosyl-1,2 dimyristoylglycerol => Lipid  (cytosol)

67. myristoyl-UDP-glucosyltransferase (diglucosyl)
   UDP-glucose + Monoglucosyl-1,2 dimyristoylglycerol <=> UDP + Diglucosyl-1,2 dimyristoylglycerol  (cytosol)

68. diacylglycerol kinase (n-C16:0), EC 2.7.1.107
   1,2-Diacyl-sn-glycerol dihexadecanoyl + ATP <=> 1,2-dihexadecanoyl-sn-glycerol 3-phosphate + ADP  (cytosol)

69. CDP-Diacylglycerol pyrophostatase (n-C16:0), EC 3.6.1.26
   CDP-1,2-dihexadecanoylglycerol + H2O <=> CMP + H+ + 1,2-dihexadecanoyl-sn-glycerol 3-phosphate  (cytosol)

70. palmitoyl-1-acylglycerol-3-phosphate O-acyltransferase, EC 2.3.1.51
   Palmitoyl-CoA + 1-hexadecanoyl-sn-glycerol 3-phosphate <=> CoA + 1,2-dihexadecanoyl-sn-glycerol 3-phosphate  (cytosol)

71. Glycerol-3-Phosphate: Acyl-Coa Acyltransferase (16:0), EC 2.3.1.15
   H+ + Glycerol-3-phosphate + Palmitoyl-CoA <=> 1-hexadecanoyl-sn-glycerol 3-phosphate + CoA  (cytosol)

72. Phosphatidylglycerol synthase (n-C16:0), EC 2.7.8.5
   CDP-1,2-dihexadecanoylglycerol + Glycerol-3-phosphate <=> CMP + Phosphatidylglycerophosphate dihexadecanoyl  (cytosol)

73. myristoyl-glycerol-3-phosphate O-acyltransferase, EC 2.3.1.15
   Myristoyl-CoA + Glycerol-3-phosphate <=> 1-tetradecanoyl-sn-glycerol 3-phosphate + CoA  (cytosol)

74. myristoyl-1-acylglycerol-3-phosphate O-acyltransferase, EC 2.3.1.51
   H+ + Myristoyl-CoA + 1-tetradecanoyl-sn-glycerol 3-phosphate <=> 1,2-ditetradecanoyl-sn-glycerol 3-phosphate + CoA  (cytosol)

75. CDP-Diacylglycerol pyrophostatase (n-C14:0), EC 3.6.1.26
   CDP-1,2-ditetradecanoylglycerol + H2O <=> CMP + H+ + 1,2-ditetradecanoyl-sn-glycerol 3-phosphate  (cytosol)

76. diacylglycerol kinase (n-C14:0), EC 2.7.1.107
   ATP + 1,2-Diacyl-sn-glycerol ditetradecanoyl <=> ADP + 1,2-ditetradecanoyl-sn-glycerol 3-phosphate  (cytosol)

77. Protoporphyrinogen oxidase, EC 1.3.3.4
   3 O2 + 6 H+ + ProtoporphyrinogenIX <=> 6 H2O + Protoporphyrin  (cytosol)

78. protoporphyrinogen oxidase (anaerobic), EC 1.3.3.4
   3 Fumarate + ProtoporphyrinogenIX <=> 3 Succinate + Protoporphyrin  (cytosol)

79. palmitoyl-UDP-glucosyltransferase (monoglucosyl)
   UDP-glucose + 1,2-Diacyl-sn-glycerol dihexadecanoyl <=> UDP + Monoglucosyl-1,2 dipalmitoylglycerol  (cytosol)

80. palmitoyl-UDP-glucosyltransferase (diglucosyl)
   UDP-glucose + Monoglucosyl-1,2 dipalmitoylglycerol <=> UDP + Diglucosyl-1,2 dipalmitoylglycerol  (cytosol)

81. stearoyl-1-acylglycerol-3-phosphate O-acyltransferase, EC 2.3.1.51
   strcoa + 1-octadecanoyl-sn-glycerol 3-phosphate + H+ <=> 1,2-dioctadecanoyl-sn-glycerol 3-phosphate + CoA  (cytosol)

82. cardiolipin hydrolase (periplasm, n-C18:0)
   cardiolipin tetraoctadecanoyl + H2O <=> 1,2-dioctadecanoyl-sn-glycerol 3-phosphate + Phosphatidylglycerol dioctadecanoyl  (cytosol)

83. cardiolipin synthase (periplasmic, n-C18:0)
   2 Phosphatidylglycerol dioctadecanoyl <=> cardiolipin tetraoctadecanoyl + Glycerol  (cytosol)

84. Teichoic acid biosynthesis
   N-Acetyl-beta-D-mannosaminyl-1,4-N-acetyl-D- glucosaminyldiphosphoundecaprenol + CDPglycerol => Teichoic acid + CMP  (cytosol)

85. Gram positive cell wall biosynthesis
   1.5 generic peptidoglycan (mass) + 0.05 Teichoic acid => Cell Wall polymer  (cytosol)

86. Utp-Monosaccharide-1-Phosphate Uridylyltransferase, EC 2.7.7.64
   UTP + N-Acetyl-D-glucosamine1-phosphate <=> UDP-N-acetyl-D-mannosamine + PPi  (cytosol)

87. DNA replication
   dATP + 0.5 dCTP + TTP + 0.5 dGTP + 4 ATP + H2O => DNA replication + 4 ADP + 4 Phosphate + PPi  (cytosol)

88. Myristicoyl-CoA desaturase (n-C14:0CoA -> n-C14:1CoA)
   NADPH + O2 + 2 H+ + Myristoyl-CoA <=> Tetradecenoyl-CoA + 2 H2O + NADP  (cytosol)

89. fatty acid oxidation (double bonds on even num. carbon), peroxisomal
   6 H2O + 6 NAD + NADPH + 6 O2 + 6 CoA + Tetradecenoyl-CoA <=> 6 NADH + NADP + 7 Acetyl-CoA + 6 H2O2 + 6 H+  (cytosol)

90. Acetyl-Coa Carboxylase (Biotin-Dependent), EC 6.4.1.2
   Carboxybiotin-carboxyl-carrier protein + Acetyl-CoA <=> Holo-[carboxylase] + Malonyl-CoA  (cytosol)
   Genes: lfr:LC40_0226

91. biotin carboxylase, EC 6.3.4.14
   ATP + H2CO3 + Holo-[carboxylase] <=> ADP + Phosphate + H+ + Carboxybiotin-carboxyl-carrier protein  (cytosol)
   Genes: bprs:CK3_20770

92. acetyl-CoA:phosphinothricin N-acetyltransferase, EC 2.3.1.183
   L-2-Amino-4-(hydroxymethylphosphinyl)butanoate + Acetyl-CoA <=> N-Acetylphinothricin + CoA + H+  (cytosol)
   Genes: svc:STVA_27230

93. Cofactor Pool
   0.005 ABEE + 0.005 Mn2+ + 0.005 Na+ + 0.005 Ca2+ + 0.005 K+ + 0.005 BIOT + 0.005 PAN + 0.005 Pyridoxol + 0.005 Folate + 0.005 Nicotinamide + 0.005 Riboflavin + 0.005 Thiamin + 0.005 Co2+ + 0.005 Mg + 0.005 Fe2+ + 0.005 Cl- + 0.005 Acetyl-CoA + 0.0005 CoA + 0.0005 FAD + 0.005 NAD + 0.005 NADH + 0.005 NADP + 0.005 NADPH + 0.005 ATP + 0.005 ADP + 0.5 Phosphate + 0.005 PPi + 0.005 GTP + 0.005 GDP => Cofactor Pool  (cytosol)

94. Fatty acid oxidation (double bond on even num. carbon), peroxisomal
   Octadecenoyl-CoA + 8 H2O + 8 NAD + NADPH + 8 O2 + 8 CoA <=> 8 NADH + NADP + 9 Acetyl-CoA + 8 H2O2 + 8 H+  (cytosol)

95. Fatty acid oxidation (double bond on even num. carbon), peroxisomal
   7 H2O + 7 NAD + NADPH + 7 O2 + 7 CoA + Hexadecenoyl-CoA <=> 7 NADH + NADP + 8 Acetyl-CoA + 7 H2O2 + 7 H+  (cytosol)

96. Phosphatidylglycerol synthase (n-C14:0), EC 2.7.8.5
   CDP-1,2-ditetradecanoylglycerol + Glycerol-3-phosphate <=> CMP + Phosphatidylglycerophosphate ditetradecanoyl  (cytosol)

97. Sodium Pump, EC 3.6.3.9, 7.2.2.l
   H2O [extracellular] + ATP [cytosol] + 2 K+ [extracellular] + 3 Na+ [extracellular] <=> ADP [cytosol] + Phosphate [cytosol] + H+ [cytosol] + 2 K+ [cytosol] + 3 Na+ [cytosol]

98. Palmitoyl-CoA desaturase (n-C16:0CoA -> n-C16:1CoA)
   NADPH + O2 + 2 H+ + Palmitoyl-CoA <=> Hexadecenoyl-CoA + 2 H2O + NADP  (cytosol)

99. RNA transcription
   0.5 CTP + 0.5 UTP + 2 ATP + 0.5 GTP + H2O => RNA transcription + 2 ADP + 2 Phosphate + PPi  (cytosol)

100. stearoyl-CoA desaturase (n-C18:0CoA -> n-C18:1CoA)
   NADPH + O2 + 2 H+ + strcoa <=> 2 H2O + NADP + Octadecenoyl-CoA  (cytosol)

101. Nitrite:Nitrite Oxidoreductase, EC 1.7.6.1
   3 Nitrite <=> Nitrate + H2O + H+ + 2 NO  (cytosol)

102. Nitric Oxide,Nad(P)H:Oxygen Oxidoreductase, EC 1.14.12.17
   2 O2 + 2 NO + NADH-P-OR-NOP <=> H+ + 2 Nitrate + NAD(P)+  (cytosol)

103. 4-Aminobenzoate Hydroxylase, EC 1.14.13.27
   O2 + 2 H+ + ABEE + NADH-P-OR-NOP <=> H2O + CO2 + p-Aminophenol + NAD(P)+  (cytosol)

104. RXN0-5473
   2 H2O + O2 + Urate => CO2 + H2O2 + (S)-(+)-allantoin  (cytosol)

105. Peptidoglycan synthesis
   Undecaprenyl-diphospho-N-acetylmuramoyl-(N-acetylglucosamine)-L-alanyl-gamma-D-glutamyl-L-lysyl-D-alanyl-D-alanine + Undecaprenyl-diphospho-N-acetylmuramoyl--N-acetylglucosamine-L-ala-D-glu-meso-2-6-diaminopimeloyl-D-ala-D-ala + 4 ATP + H2O => generic peptidoglycan (mass) + Bactoprenyl diphosphate + 0.5 D-Alanine + 4 ADP + 4 Phosphate  (cytosol)

106. alcohol dehydrogenase [NAD(P)+], EC 1.1.1.71
   NAD + H+ + Fenchyl alcohol <=> NADH + (R)-(+)-Citronellal  (cytosol)

107. Aldehyde Dehydrogenase [Nad(P)+], EC 1.2.1.5
   (R)-(+)-Citronellal + H2O + NAD <=> NADH + Decanoate  (cytosol)